119857.297 (emmamglass/PATHGENN): Glyoxylate and dicarboxylate metabolism
Organism: Francisella tularensis subsp. holarctica
5 reactions and 19 genes.
The model file names no subsystems; reactions are grouped by the subsystem or pathway that their identifiers have in BiGG, VMH, KEGG or MetaCyc, so a group may be only a fragment of its pathway.
Gene identifiers with a prefix, such as ftc:DA46_1233, appear to be sequence matches in KEGG and can belong to other species.

reaction | equation | compartment | EC | gene rule | PMID
rxn32194_c: Formyltetrahydrofolate Hydrolase | 10-Formyltetrahydrofolate + H2O <-> Formate + Tetrahydrofolate + H+ | cytosol | 3.5.1.10 | ftc:DA46_1233 or ftd:AS84_46 | -
rxn33328_c: Nad+ Oxidoreductase | NAD + Formate -> NADH + CO2 | cytosol | 1.17.1.9, 1.2.1.2 | hth:HTH_1680 or ftn:FTN_1719 or ftl:FTL_0127 or fcf:FNFX1_1760 | -
rxn19763_c: Aminomethyltransferase | NAD + Glycine + Tetrahydrofolate <-> CO2 + 5-10-Methylenetetrahydrofolate + NADH + NH3 | cytosol | 1.4.4.2, 1.8.1.4, 2.1.2.10 | ftl:FTL_0478 or stj:SALIVA_0696 or ftl:FTL_1409 or ftl:FTL_0477 or bsed:DN745_17140 or ftl:FTL_0311 or ftl:FTL_0479 or ftl:FTL_0480 | -
rxn35247_c: Phosphoglycolate Phosphatase, Glyoxysomal | 2-Phosphoglycolate + H2O -> Phosphate + Glycolate | cytosol | 3.1.3.18 | fth:FTH_1517 | -
rxn34231_c: (S)-2-Hydroxy-Acid Oxidase | Glycolate + O2 -> Glyoxalate + H2O2 | cytosol | 1.1.3.15 | ftq:RO31_0587 or ftc:DA46_2022 or ftc:DA46_2021 or nfn:NFRAN_1443 | -